One subsystem of NT5020 (franciscozorrilla/melanie_screen_GEMs), a genome-scale metabolic model of an organism or community that the file does not name: 12 reactions and 5 genes.
The model file names no subsystems; reactions are grouped by the subsystem or pathway that their identifiers have in BiGG, VMH, KEGG or MetaCyc, so a group may be only a fragment of its pathway.

1. N-Formyl-L-glutamate amidohydrolase, EC 3.5.1.68
   H2O + N-Formyl-L-glutamate => Formate + L-Glutamate + 2 H+  (cytosol)

2. Histidinol-phosphate transaminase, EC 2.6.1.9
   L-Glutamate + 3-(Imidazol-4-yl)-2-oxopropyl phosphate => 2-Oxoglutarate + L-Histidinol phosphate  (cytosol)
   Genes: NC_014371_1_390

3. Histidinol-phosphatase, EC 3.1.3.15
   H2O + L-Histidinol phosphate => L-Histidinol + Phosphate  (cytosol)

4. Histidinol dehydrogenase, EC 1.1.1.23
   H2O + L-Histidinol + 2 NAD+ => 3 H+ + L-Histidine + 2 NADH  (cytosol)

5. Histidase r, EC 4.3.1.3
   L-Histidine => Ammonium + Urocanate  (cytosol)
   Genes: NC_014371_1_321

6. Urocanase, EC 4.2.1.49
   H2O + Urocanate => 4-Imidazolone-5-propanoate  (cytosol)
   Genes: NC_014371_1_322

7. Imidazolonepropionase, EC 3.5.2.7
   H2O + 4-Imidazolone-5-propanoate => H+ + N-Formimidoyl-L-glutamate  (cytosol)
   Genes: NC_014371_1_320

8. 1-(5-phosphoribosyl)-5-[(5-phosphoribosylamino)methylideneamino)imidazole-4-carboxamide isomerase, EC 5.3.1.16
   1-(5-Phosphoribosyl)-5-[(5-phosphoribosylamino)methylideneamino]imidazole-4-carboxamide <=> 5-[(5-phospho-1-deoxyribulos-1-ylamino)methylideneamino]-1-(5-phosphoribosyl)imidazole-4-carboxamide  (cytosol)

9. Imidazole-glycerol-3-phosphate synthase, EC 4.1.3.-
   L-Glutamine + 5-[(5-phospho-1-deoxyribulos-1-ylamino)methylideneamino]-1-(5-phosphoribosyl)imidazole-4-carboxamide => 5-Amino-1-(5-Phospho-D-ribosyl)imidazole-4-carboxamide + D-erythro-1-(Imidazol-4-yl)glycerol 3-phosphate + L-Glutamate + H+  (cytosol)

10. Phosphoribosylpyrophosphate synthetase, EC 2.7.6.1
   ATP + Alpha-D-Ribose 5-phosphate <=> AMP + H+ + 5-Phospho-alpha-D-ribose 1-diphosphate  (cytosol)
   Genes: NC_014371_1_283

11. ATP phosphoribosyltransferase, EC 2.4.2.17
   ATP + 5-Phospho-alpha-D-ribose 1-diphosphate => Diphosphate + 1-(5-Phosphoribosyl)-ATP  (cytosol)

12. Phosphoribosyl-ATP pyrophosphatase, EC 3.6.1.31
   H2O + 1-(5-Phosphoribosyl)-ATP => H+ + Diphosphate + 1-(5-Phosphoribosyl)-AMP  (cytosol)

Subsystem: Histidine metabolism